Biotin metabolism in Prevotella denticola F0289
Subsystem of 767031.3 (emmamglass/PATHGENN), a genome-scale metabolic model of Prevotella denticola F0289. It holds 3 reactions and 2 genes.
The model file names no subsystems; reactions are grouped by the subsystem or pathway that their identifiers have in BiGG, VMH, KEGG or MetaCyc, so a group may be only a fragment of its pathway.
Identifiers like pdn:HMPREF9137_1409 are KEGG genes, often of other species, which seem to stand in for this genome's matching genes.

- Pimeloyl-CoA + L-Alanine + H+ <-> 8-Amino-7-oxononanoate + CoA + CO2 in the cytosol. 6-Carboxyhexanoyl-Coa:L-Alanine C-Carboxyhexanoyltransferase (Decarboxylating) (EC 2.3.1.47), encoded by pdn:HMPREF9137_1409.
- BIOT + ATP -> Biotinyl-5-AMP + PPi in the cytosol. Biotin:CoA ligase (AMP-forming) (EC 6.2.1.11, 6.3.4.10, 6.3.4.11), encoded by pdn:HMPREF9137_0219.
- Apo-[carboxylase] + Biotinyl-5-AMP <-> Holo-[carboxylase] + AMP + 2 H+ in the cytosol. Biotinyl-5'-AMP:apo-[carboxylase] ligase (AMP-forming) (EC 6.3.4.10, 6.3.4.11, 6.3.4.15), encoded by pdn:HMPREF9137_0219.